Development C. militaris GSMM  (PanyawarinSoommat/Development-Cordyceps-militaris): Reactions with no subsystem
Organism: an organism or community that the file does not name
21 reactions and 2 genes.

- 2 geranylgeranyl diphosphate → 2 diphosphate + 15-cis-phytoene in the cytosol. 15-cis-phytoene synthase (EC 2.5.1.32), no gene assigned. Carotenoid biosynthesis
- acceptor + 15-cis-phytoene → reduced acceptor + all-trans-phytofluene in the cytosol. phytoene desaturase (EC 1.3.99.28), no gene assigned. Carotenoid biosynthesis
- o2 + reduced acceptor + all-trans-zeta-carotene → 2 h2o + acceptor + all-trans-neurosporene in the cytosol. phytoene desaturase (EC 1.3.99.28), no gene assigned. Carotenoid biosynthesis
- acceptor + all-trans-phytofluene → reduced acceptor + all-trans-zeta-carotene in the cytosol. phytoene desaturase (EC 1.3.99.29), no gene assigned. Carotenoid biosynthesis
- o2 + reduced acceptor + all-trans-neurosporene → 2 h2o + acceptor + lycopene in the cytosol. phytoene desaturase (EC 1.3.99.31), no gene assigned. Carotenoid biosynthesis
- acceptor [cytosol] ⇌ acceptor [extracellular]. acceptor transport, no gene assigned. Transport, plasma membrane
- o2 + reduced acceptor + lycopene → h2o + acceptor + 3,4-dehydrolycopene in the cytosol. phytoene desaturase (EC 1.3.99.30), no gene assigned. Carotenoid biosynthesis
- 3,4-dehydrolycopene → torulene in the cytosol. 3,4-didehydrolycopene cyclase (EC 5.5.1.19), no gene assigned. Carotenoid biosynthesis
- o2 + torulene → 4'-apo-beta,psi-caroten-4'-al + 3-methyl-2-butenal in the cytosol. torulene dioxygenase (EC 1.13.11.59), encoded by CCM_06728. Carotenoid biosynthesis
- 3-methyl-2-butenal [cytosol] ⇌ 3-methyl-2-butenal [extracellular]. 3-methyl-2-butenal transport, no gene assigned. Transport, plasma membrane
- h2o + nad(+) + 4'-apo-beta,psi-caroten-4'-al → h(+) (energy metabolism) + nadh + neurosporaxanthin in the cytosol. beta-apo-4�-carotenal oxygenase (EC 1.2.1.82), encoded by CCM_09155. Carotenoid biosynthesis
- h(+) (energy metabolism) [cytosol] ⇌ h(+) (energy metabolism) [extracellular]. H+ transport, no gene assigned. Transport, plasma membrane
- neurosporaxanthin [cytosol] ⇌ neurosporaxanthin [extracellular]. neurosporaxanthin transport, no gene assigned. Transport, plasma membrane
- lycopene → gamma-carotene in the cytosol. lycopene beta-cyclase (EC 5.5.1.19), no gene assigned. Carotenoid biosynthesis
- gamma-carotene → beta-carotene in the cytosol. lycopene beta-cyclase (EC 5.5.1.19), no gene assigned. Carotenoid biosynthesis
- beta-carotene [cytosol] ⇌ beta-carotene [extracellular]. beta-carotene transport, no gene assigned. Transport, plasma membrane
- reduced acceptor [cytosol] ⇌ reduced acceptor [extracellular]. reduced acceptor transport, no gene assigned. Transport, plasma membrane
- isopentenyl diphosphate [cytosol] ⇌ isopentenyl diphosphate [extracellular]. isopentenyl diphosphate transport, no gene assigned. Transport, plasma membrane
- 2-trans,6-trans-farnesyl diphosphate [cytosol] ⇌ 2-trans,6-trans-farnesyl diphosphate [extracellular]. 2-trans,6-trans-farnesyl diphosphate transport, no gene assigned. Transport, plasma membrane
- 89.5 atp + 89.5 h2o + lipid + 0.00662 d-mannitol + protein + 1e-05 gamma-aminobutyrate + 1e-05 cordycepin + carbohydrate + deoxyribonucleic acids + ribonucleic acids → 89.5 adp + 89.5 phosphate + biomass_light in the cytosol. C militaris biomass_light formulation, no gene assigned. Biomass biosynthesis
- biomass_light [cytosol] → biomass_light [extracellular]. biomass_light transport, no gene assigned. Exchange reactions

Genes: CCM_06728, CCM_09155